One subsystem of 119602.564 (emmamglass/Bacterial_Pathogens_GENRE_Database), a genome-scale metabolic model of Streptococcus dysgalactiae subsp. equisimilis: 11 reactions and 16 genes.
The model file names no subsystems; reactions are grouped by the subsystem or pathway that their identifiers have in BiGG, VMH, KEGG or MetaCyc, so a group may be only a fragment of its pathway.
Identifiers like lagg:B0E33_10030 are KEGG genes, often of other species, which seem to stand in for this genome's matching genes.

reaction | equation | compartment | EC | gene rule | PMID
2-phenylacetamide amidohydrolase | H+ + 2-Phenylacetamide + H2O <-> PACT + NH3 | cytosol | 3.5.1.4 | lagg:B0E33_10030 or vei:Veis_0353 or sdg:SDE12394_06190 or sdc:SDSE_0220 | -
Phenylacetate-Coa Ligase | ATP + CoA + PACT -> Phenylacetyl-CoA + PPi + AMP + 2 H+ | cytosol | 6.2.1.30 | dalk:DSCA_28400 or dwd:DSCW_47150 or dba:Dbac_1405 | -
R09840 | H2O + Phenylacetyl-CoA -> 2-phenylacetate + CoA + H+ | cytosol | 3.1.2.- | lacs:H4075_01290 | -
D-phenylalanine:(acceptor) oxidoreductase (deaminating) | D-Phenylalanine + H2O + A <-> NH3 + Phenylpyruvate + AH2 | cytosol | 1.4.99.1 | lwi:UE46_06925 | -
Phenylalanine Transaminase | L-Glutamate + Phenylpyruvate <-> 2-Oxoglutarate + L-Phenylalanine | cytosol | 2.6.1.1, 2.6.1.5, 2.6.1.57 | mdv:C5Q96_00430 or nev:NTE_01950 | -
Caffeoyl-CoA O-methyltransferase | Caffeoyl-CoA + S-Adenosyl-L-methionine <-> Feruloyl-CoA + S-Adenosyl-homocysteine + H+ | cytosol | 2.1.1.104 | bsto:C0V70_03435 | -
trans-Cinnamate,NADH:oxygen oxidoreductase (2,3-hydroxylating) | (E)-Cinnamate + NADH + O2 + H+ -> cis-3-(3-Carboxyethenyl)-3,5-cyclohexadiene-1,2-diol + NAD | cytosol | 1.14.12.19 | ffa:FFWV33_14990 | -
3-phenylpropanoate,NADH:oxygen oxidoreductase (2,3-hydroxylating) | Phenylpropanoate + NADH + O2 + H+ -> cis-3-(3-carboxyethyl)-3,5-cyclohexadiene-1,2-diol + NAD | cytosol | 1.14.12.19 | ffa:FFWV33_14990 | -
2,3-Dehydroadipyl-Coa Hydratase | (3S)-3-Hydroxyadipyl-CoA <-> 5-Carboxy-2-pentenoyl-CoA + H2O | cytosol | 4.2.1.17 | dex:HWD60_13890 | -
Acetaldehyde Dehydrogenase (Acetylating) | NAD + CoA + Acetaldehyde <-> NADH + Acetyl-CoA + H+ | cytosol | 1.2.1.10 | sdg:SDE12394_00225 | -
Succinyl-CoA:acetyl-CoA C-acyltransferase | Succinyl-CoA + Acetyl-CoA <-> 3-Oxoadipyl-CoA + CoA | cytosol | 2.3.1.-, 2.3.1.16, 2.3.1.174 | sds:SDEG_1597 | -

Subsystem: Phenylalanine metabolism